One subsystem of miBC2022_Adlercreutzia_aquisgranensis_DSM108611-draft (thh32/MiMiC2), a genome-scale metabolic model of an organism or community that the file does not name: 59 reactions and 5 genes.

1. 2,5-dioxopentanoate:NADP+ 5-oxidoreductase, EC 1.2.1.3, 1.1.1.70
   H2O + NADP + 2,5-Dioxopentanoate <-> 2 H+ + 2-Oxoglutarate + NADPH  (cytosol)
   Genes: NODE_3_length_224018_cov_390.624977_140438_139119

2. Acetaldehyde:NAD+ oxidoreductase, EC 1.2.1.3, 1.1.1.70
   H2O + NAD + Acetaldehyde -> 2 H+ + NADH + Acetate  (cytosol)
   Genes: NODE_3_length_224018_cov_390.624977_140438_139119

3. 3-aminopropanal:NAD+ oxidoreductase, EC 1.2.1.3, 1.1.1.70
   2 H+ + NADH + beta-Alanine <-> H2O + NAD + 3-Aminopropanal  (cytosol)
   Genes: NODE_3_length_224018_cov_390.624977_140438_139119

4. Butanoate:CoA ligase (AMP-forming), EC 6.2.1.3
   ATP + CoA + Butyrate -> H+ + AMP + PPi + Butyryl-CoA  (cytosol)
   Genes: NODE_2_length_231501_cov_405.541759_181811_183469

5. Palmitate:CoA ligase (AMP-forming), EC 6.2.1.3
   ATP + CoA + Palmitate -> H+ + AMP + PPi + Palmitoyl-CoA  (cytosol)
   Genes: NODE_2_length_231501_cov_405.541759_181811_183469

6. D-Glyceraldehyde:NAD+ oxidoreductase, EC 1.2.1.3, 1.1.1.70
   H2O + NAD + D-Glyceraldehyde -> 2 H+ + NADH + Glycerate  (cytosol)
   Genes: NODE_3_length_224018_cov_390.624977_140438_139119

7. 4-Aminobutyraldehyde:NAD+ oxidoreductase, EC 1.2.1.3, 1.1.1.70
   H2O + NADP + 4-Aminobutanal -> 2 H+ + NADPH + GABA  (cytosol)
   Genes: NODE_3_length_224018_cov_390.624977_140438_139119

8. hexadecanal:NADP+ delta2-oxidoreductase, EC 1.3.1.27
   H+ + NADPH + 2-trans-Hexadecenal -> NADP + Hexadecanal  (cytosol)
   Genes: NODE_10_length_132925_cov_366.674018_50531_51622 or NODE_4_length_210001_cov_364.168847_129747_128602 or NODE_6_length_162933_cov_400.537518_142201_143676

9. 4-aminobutanal:NAD+ 1-oxidoreductase, EC 1.2.1.3, 1.1.1.70
   H2O + NAD + 4-Aminobutanal -> 2 H+ + NADH + GABA  (cytosol)
   Genes: NODE_3_length_224018_cov_390.624977_140438_139119

10. Indole-3-acetaldehyde:NAD+ oxidoreductase, EC 1.2.1.3, 1.1.1.70
   H2O + NAD + Indoleacetaldehyde <-> 2 H+ + NADH + Indoleacetate  (cytosol)
   Genes: NODE_3_length_224018_cov_390.624977_140438_139119

11. 2-Propyn-1-al:NAD+ oxidoreductase, EC 1.2.1.3, 1.1.1.70
   H2O + NAD + 2-Propyn-1-al <-> 2 H+ + NADH + Propynoate  (cytosol)
   Genes: NODE_3_length_224018_cov_390.624977_140438_139119

12. D-Glucuronolactone:NAD+ oxidoreductase, EC 1.2.1.3, 1.1.1.70
   2 H2O + NAD + Glucurone -> 3 H+ + NADH + D-Glucarate  (cytosol)
   Genes: NODE_3_length_224018_cov_390.624977_140438_139119

13. 4-Trimethylammoniobutanal:NAD+ 1-oxidoreductase, EC 1.2.1.3, 1.1.1.70
   H2O + NAD + 4-Trimethylammoniobutanal <-> 2 H+ + NADH + gamma-butyrobetaine  (cytosol)
   Genes: NODE_3_length_224018_cov_390.624977_140438_139119

14. 3,4-Dihydroxyphenylacetaldehyde:NAD+ oxidoreductase, EC 1.2.1.3, 1.1.1.70
   H2O + NAD + Protocatechuatealdehyde <-> 2 H+ + NADH + Homoprotocatechuate  (cytosol)
   Genes: NODE_3_length_224018_cov_390.624977_140438_139119

15. (S)-Methylmalonate semialdehyde:NAD+ oxidoreductase, EC 1.2.1.3, 1.1.1.70
   H2O + NAD + 3-Oxo-2-methylpropanoate <-> 2 H+ + NADH + Methylmalonate  (cytosol)
   Genes: NODE_3_length_224018_cov_390.624977_140438_139119

16. Imidazole acetaldehyde:NAD+ oxidoreductase, EC 1.2.1.3, 1.1.1.70
   H2O + NAD + Imidazole acetaldehyde <-> 2 H+ + NADH + 4-Imidazoleacetate  (cytosol)
   Genes: NODE_3_length_224018_cov_390.624977_140438_139119

17. 3alpha,7alpha-Dihydroxy-5beta-cholestan-26-al:NAD+ oxidoreductase, EC 1.2.1.3, 1.1.1.70
   H2O + NAD + 3alpha,7alpha-Dihydroxy-5beta-cholestan-26-al <-> 2 H+ + NADH + 3alpha,7alpha-Dihydroxy-5beta-cholestanate  (cytosol)
   Genes: NODE_3_length_224018_cov_390.624977_140438_139119

18. 3,4-Dihydroxymandelaldehyde:NAD+ oxidoreductase, EC 1.2.1.3, 1.1.1.70
   H2O + NAD + 3,4-Dihydroxymandelaldehyde <-> 2 H+ + NADH + Dihydroxymandelic acid  (cytosol)
   Genes: NODE_3_length_224018_cov_390.624977_140438_139119

19. 3-Methoxy-4-hydroxyphenylglycolaldehyde:NAD+ oxidoreductase, EC 1.2.1.3, 1.1.1.70
   H2O + NAD + 3-Methoxy-4-hydroxyphenylglycolaldehyde <-> 2 H+ + NADH + Vanillylmandelic acid  (cytosol)
   Genes: NODE_3_length_224018_cov_390.624977_140438_139119

20. 5-Hydroxyindoleacetaldehyde:NAD+ oxidoreductase, EC 1.2.1.3, 1.1.1.70
   H2O + NAD + 5-Hydroxyindoleacetaldehyde <-> 2 H+ + NADH + 5-Hydroxyindoleacetate  (cytosol)
   Genes: NODE_3_length_224018_cov_390.624977_140438_139119

21. N4-Acetylaminobutanal:NAD+ oxidoreductase, EC 1.2.1.3, 1.1.1.70
   H2O + NAD + N4-Acetylaminobutanal <-> 2 H+ + NADH + 4-Acetamidobutanoate  (cytosol)
   Genes: NODE_3_length_224018_cov_390.624977_140438_139119

22. Chloroacetaldehyde:NAD+ oxidoreductase, EC 1.2.1.3, 1.1.1.70
   H2O + NAD + 2-Chloroethanal <-> 2 H+ + NADH + Chloroacetic acid  (cytosol)
   Genes: NODE_3_length_224018_cov_390.624977_140438_139119

23. Aldehyde:NAD+ oxidoreductase, EC 1.2.1.3, 1.1.1.70
   H2O + NAD + Perillaldehyde <-> 2 H+ + NADH + Perillic acid  (cytosol)
   Genes: NODE_3_length_224018_cov_390.624977_140438_139119

24. FACOAL140(ISO), EC 6.2.1.3
   ATP + CoA + fa1 -> AMP + PPi + fa1coa  (cytosol)
   Genes: NODE_2_length_231501_cov_405.541759_181811_183469

25. FACOAL150(anteiso), EC 6.2.1.3
   ATP + CoA + fa4 -> AMP + PPi + fa4coa  (cytosol)
   Genes: NODE_2_length_231501_cov_405.541759_181811_183469

26. FACOAL150(ISO), EC 6.2.1.3
   ATP + CoA + fa3 -> AMP + PPi + fa3coa  (cytosol)
   Genes: NODE_2_length_231501_cov_405.541759_181811_183469

27. FACOAL160(ISO), EC 6.2.1.3
   ATP + CoA + fa6 -> AMP + PPi + fa6coa  (cytosol)
   Genes: NODE_2_length_231501_cov_405.541759_181811_183469

28. FACOAL170(anteiso), EC 6.2.1.3
   ATP + CoA + fa12 -> AMP + PPi + fa12coa  (cytosol)
   Genes: NODE_2_length_231501_cov_405.541759_181811_183469

29. FACOAL170(ISO), EC 6.2.1.3
   ATP + CoA + fa11 -> AMP + PPi + fa11coa  (cytosol)
   Genes: NODE_2_length_231501_cov_405.541759_181811_183469

30. acyl-coenzyme A ligase, EC 6.2.1.3
   ATP + CoA + Myristic acid -> H+ + AMP + PPi + Myristoyl-CoA  (cytosol)
   Genes: NODE_2_length_231501_cov_405.541759_181811_183469

31. fatty-acid-CoA ligase (decanoate transport via vectoral Co-A coupling), EC 6.2.1.3
   ATP [cytosol] + CoA [cytosol] + H+ [extracellular space] + Decanoate [extracellular space] -> 2 H+ [cytosol] + AMP [cytosol] + PPi [cytosol] + Decanoyl-CoA [cytosol]
   Genes: NODE_2_length_231501_cov_405.541759_181811_183469

32. fatty-acid-CoA ligase (dodecanoate transport via vectoral Co-A coupling), EC 6.2.1.3
   ATP [cytosol] + CoA [cytosol] + H+ [extracellular space] + ddca [extracellular space] -> 2 H+ [cytosol] + AMP [cytosol] + PPi [cytosol] + Lauroyl-CoA [cytosol]
   Genes: NODE_2_length_231501_cov_405.541759_181811_183469

33. fatty-acid-CoA ligase (tetradecanoate transport via vectoral Co-A coupling), EC 6.2.1.3
   ATP [cytosol] + CoA [cytosol] + H+ [extracellular space] + Myristic acid [extracellular space] -> 2 H+ [cytosol] + AMP [cytosol] + PPi [cytosol] + Myristoyl-CoA [cytosol]
   Genes: NODE_2_length_231501_cov_405.541759_181811_183469

34. fatty-acid-CoA ligase (tetradecenoate transport via vectoral Co-A coupling), EC 6.2.1.3
   ATP [cytosol] + CoA [cytosol] + H+ [extracellular space] + tetradecenoate [extracellular space] -> H+ [cytosol] + AMP [cytosol] + PPi [cytosol] + Tetradecenoyl-CoA [cytosol]
   Genes: NODE_2_length_231501_cov_405.541759_181811_183469

35. fatty-acid-CoA ligase (hexadecanoate transport via vectoral Co-A coupling), EC 6.2.1.3
   ATP [cytosol] + CoA [cytosol] + H+ [extracellular space] + Palmitate [extracellular space] -> 2 H+ [cytosol] + AMP [cytosol] + PPi [cytosol] + Palmitoyl-CoA [cytosol]
   Genes: NODE_2_length_231501_cov_405.541759_181811_183469

36. fatty-acid-CoA ligase (hexadecenoate transport via vectoral Co-A coupling), EC 6.2.1.3
   ATP [cytosol] + CoA [cytosol] + H+ [extracellular space] + hexadecenoate [extracellular space] -> H+ [cytosol] + AMP [cytosol] + PPi [cytosol] + Hexadecenoyl-CoA [cytosol]
   Genes: NODE_2_length_231501_cov_405.541759_181811_183469

37. fatty-acid-CoA ligase (octadecanoate transport via vectoral Co-A coupling), EC 6.2.1.3
   ATP [cytosol] + CoA [cytosol] + H+ [extracellular space] + ocdca [extracellular space] -> 2 H+ [cytosol] + AMP [cytosol] + PPi [cytosol] + strcoa [cytosol]
   Genes: NODE_2_length_231501_cov_405.541759_181811_183469

38. fatty-acid-CoA ligase (octadecenoate transport via vectoral Co-A coupling), EC 6.2.1.3
   ATP [cytosol] + CoA [cytosol] + H+ [extracellular space] + octadecenoate [extracellular space] -> H+ [cytosol] + AMP [cytosol] + PPi [cytosol] + Octadecenoyl-CoA [cytosol]
   Genes: NODE_2_length_231501_cov_405.541759_181811_183469

39. fatty-acid-CoA ligase (hexanoate transport via vectoral Co-A coupling), EC 6.2.1.3
   ATP [cytosol] + CoA [cytosol] + H+ [extracellular space] + Hexanoate [extracellular space] -> 2 H+ [cytosol] + AMP [cytosol] + PPi [cytosol] + Hexanoyl-CoA [cytosol]
   Genes: NODE_2_length_231501_cov_405.541759_181811_183469

40. fatty-acid-CoA ligase (octanoate transport via vectoral Co-A coupling), EC 6.2.1.3
   ATP [cytosol] + CoA [cytosol] + H+ [extracellular space] + octanoate [extracellular space] -> 2 H+ [cytosol] + AMP [cytosol] + PPi [cytosol] + Octanoyl-CoA [cytosol]
   Genes: NODE_2_length_231501_cov_405.541759_181811_183469

41. fatty-acid--CoA ligase (octadecynoate), EC 6.2.1.3
   ATP + CoA + octadecynoate -> AMP + PPi + Octadecynoyl-CoA  (cytosol)
   Genes: NODE_2_length_231501_cov_405.541759_181811_183469

42. acyl-coenzyme A ligase, EC 6.2.1.3
   ATP + CoA + ocdca -> H+ + AMP + PPi + strcoa  (cytosol)
   Genes: NODE_2_length_231501_cov_405.541759_181811_183469

43. acyl-coenzyme A ligase, EC 6.2.1.3
   ATP + CoA + ddca -> H+ + AMP + PPi + Lauroyl-CoA  (cytosol)
   Genes: NODE_2_length_231501_cov_405.541759_181811_183469

44. fatty-acid--CoA ligase (decanoate), peroxisomal, EC 6.2.1.3
   ATP + CoA + Decanoate -> H+ + AMP + PPi + Decanoyl-CoA  (cytosol)
   Genes: NODE_2_length_231501_cov_405.541759_181811_183469

45. 1-octanal dehydrogenase (NAD+), EC 1.2.1.3, 1.1.1.70
   H2O + NAD + octanal <-> 2 H+ + NADH + octanoate  (cytosol)
   Genes: NODE_3_length_224018_cov_390.624977_140438_139119

46. octanoyl-CoA ligase, EC 6.2.1.3
   ATP + CoA + octanoate -> H+ + AMP + PPi + Octanoyl-CoA  (cytosol)
   Genes: NODE_2_length_231501_cov_405.541759_181811_183469

47. fatty aldehyde dehydrogenase, EC 1.2.1.3, 1.1.1.70
   H2O + NAD + 1-Octanal <-> 2 H+ + NADH + octanoate  (cytosol)
   Genes: NODE_3_length_224018_cov_390.624977_140438_139119

48. fatty-acid--CoA ligase (Iso-C16:1), EC 6.2.1.3
   ATP + CoA + Fatty acid (Iso-C16:1) <-> H+ + AMP + PPi + Iso-C16:1 CoA  (cytosol)
   Genes: NODE_2_length_231501_cov_405.541759_181811_183469

49. fatty-acid--CoA ligase (anteiso-C17:1), EC 6.2.1.3
   ATP + CoA + Fatty acid (Anteiso-C17:1) <-> H+ + AMP + PPi + Anteiso-C17:1 CoA  (cytosol)
   Genes: NODE_2_length_231501_cov_405.541759_181811_183469

50. fatty-acid--CoA ligase (Iso-C17:1), EC 6.2.1.3
   ATP + CoA + Fatty acid (Iso-C17:1) <-> H+ + AMP + PPi + Iso-C17:1 CoA  (cytosol)
   Genes: NODE_2_length_231501_cov_405.541759_181811_183469

51. fatty-acid--CoA ligase (Iso-C14:0), EC 6.2.1.3
   ATP + CoA + fa1 -> AMP + PPi + Iso-C14:0 CoA  (cytosol)
   Genes: NODE_2_length_231501_cov_405.541759_181811_183469

52. fatty-acid--CoA ligase (anteiso-C15:0), EC 6.2.1.3
   ATP + CoA + fa4 -> AMP + PPi + Anteiso-C15:0 CoA  (cytosol)
   Genes: NODE_2_length_231501_cov_405.541759_181811_183469

53. fatty-acid--CoA ligase (Iso-C15:0), EC 6.2.1.3
   ATP + CoA + fa3 -> AMP + PPi + Iso-C15:0 CoA  (cytosol)
   Genes: NODE_2_length_231501_cov_405.541759_181811_183469

54. fatty-acid--CoA ligase (Iso-C16:0), EC 6.2.1.3
   ATP + CoA + fa6 -> AMP + PPi + Iso-C16:0 CoA  (cytosol)
   Genes: NODE_2_length_231501_cov_405.541759_181811_183469

55. fatty-acid--CoA ligase (Iso-C17:0), EC 6.2.1.3
   ATP + CoA + fa11 -> AMP + PPi + Iso-C17:0 CoA  (cytosol)
   Genes: NODE_2_length_231501_cov_405.541759_181811_183469

56. acyl coa transferase (c18:1(c9)), EC 6.2.1.3
   ATP + CoA + Oleate -> H+ + AMP + PPi + cis-octadec-9-enoyl-coa  (cytosol)
   Genes: NODE_2_length_231501_cov_405.541759_181811_183469

57. aldehyde dehydrogenase, putative / antiquitin, putative, EC 1.2.1.3, 1.1.1.70
   H2O + NADP + Acetaldehyde -> 2 H+ + NADPH + Acetate  (cytosol)
   Genes: NODE_3_length_224018_cov_390.624977_140438_139119

58. 3-Butyn-1-al:NAD+ oxidoreductase, EC 1.2.1.3, 1.1.1.70
   H2O + NAD + 3-Butyn-1-al <-> 2 H+ + NADH + 3-Butynoate  (cytosol)
   Genes: NODE_3_length_224018_cov_390.624977_140438_139119

59. ALDEHYDE DEHYDROGENASE, EC 1.2.1.3, 1.1.1.70
   H2O + NAD + 2-Oxopropanal -> Pyruvate + 2 H+ + NADH  (cytosol)
   Genes: NODE_3_length_224018_cov_390.624977_140438_139119

Genes: NODE_3_length_224018_cov_390.624977_140438_139119, NODE_2_length_231501_cov_405.541759_181811_183469, NODE_10_length_132925_cov_366.674018_50531_51622, NODE_4_length_210001_cov_364.168847_129747_128602, NODE_6_length_162933_cov_400.537518_142201_143676

Subsystem: sphingosine and sphingosine-1-phosphate metabolism